AGORA 1.03 Blautia hansenii VPI C7-24, DSM 20583, a genome-scale metabolic model of Blautia hansenii VPI C7-24, DSM 20583: subsystems with one or two reactions

Tropane, piperidine and pyridine alkaloid biosynthesis
1. 2-Aminoadipate 6-semialdehyde (AADSACYCL), EC 1.2.1.31, 1.4.1.18
   L-allysine -> H2O + H+ + 1-piperideine-6-carboxylate  (cytosol)

Fatty acid oxidation
1. Acetyl Coenzyme A Acp Transacylase (ACOATA), EC 2.3.1.-, 2.3.1.179, 2.3.1.180
   acyl carrier protein + Acetyl-CoA <-> Acetyl-ACP + CoA  (cytosol)
   Genes: 537007.6.peg.1074 and 537007.6.peg.2525
2. Malonyl Coenzyme A-Acp Transacylase (MCOATA), EC 2.3.1.-, 2.3.1.0, 2.3.1.39
   acyl carrier protein + Malonyl-CoA <-> CoA + Malonyl-[acyl-carrier protein]  (cytosol)
   Genes: 537007.6.peg.1072

Glutathione metabolism
1. Alanyl Aminopeptidase (Cys-Gly) (AMPTASECG), EC 3.4.11.1, 3.4.11.2, 3.4.11.23
   L-cysteinylglycine + H2O -> L-cysteine + Glycine  (cytosol)
   Genes: 537007.6.peg.1834 or 537007.6.peg.2678 or 537007.6.peg.448

Biotin metabolism
1. biotin-[acetyl-CoA-carboxylase] ligase, irreversible (BACCLi)
   Biotinyl-5-AMP + Diphosphate -> ATP + Biotin + H+  (cytosol)
   Genes: 537007.6.peg.2153 or 537007.6.peg.2807
2. biotin-carboxyl-carrier-protein:carbon-dioxide ligase (ADP-forming) (BTNCLi)
   Holocarboxylase (biotin covalent bound to Lys residue of apoC) + ATP + Bicarbonate -> ADP + Carboxybiotin-carboxyl-carrier protein + H+ + phosphate  (cytosol)
   Genes: (537007.6.peg.1075 and 537007.6.peg.1077 and 537007.6.peg.2153) or (537007.6.peg.1075 and 537007.6.peg.1077 and 537007.6.peg.2807)

Nitrogen metabolism
1. carbamate hydro-lyase (CBMTHL2)
   Carbamate + 2 H+ <-> CO2 + Ammonium  (cytosol)

Lipopolysaccharide biosynthesis
1. Glucosyltransferase IV, reversible (GLCTR4r)
   phosphate + Sucrose <-> D-Fructose + D-Glucose 1-phosphate  (cytosol)
   Genes: 537007.6.peg.2098 or 537007.6.peg.87

tRNA Charging
1. glutamyl-tRNA reductase (GLUTRR), EC 1.2.1.70
   L-Glutamyl-tRNA(Glu) + H+ + NADPH -> L-Glutamate 1-semialdehyde + NADP+ + tRNA (Glu)  (cytosol)
   Genes: 537007.6.peg.1636
2. Glutamyl-tRNA synthetase (GLUTRS), EC 6.1.1, 6.1.1.17, 6.1.1.24
   ATP + L-glutamate(1-) + tRNA (Glu) -> AMP + L-Glutamyl-tRNA(Glu) + Diphosphate  (cytosol)
   Genes: 537007.6.peg.1080

Tetrahydrobiopterin metabolism
1. GTP Cyclohydrolase I (GTPCI), EC 3.5.4.16
   GTP + H2O -> 7,8-dihydroneopterin 3-triphosphate(4-) + Formate + H+  (cytosol)
   Genes: 537007.6.peg.427

Miscellaneous
1. Carboxylic Acid Dissociation (H2CO3D)
   CO2 + H2O <-> H+ + Bicarbonate  (cytosol)

Squalene and cholesterol synthesis
1. Isopentenyl-Diphosphate D-Isomerase (IPDDI), EC 5.3.3.2
   Isopentenyl diphosphate <-> Dimethylallyl diphosphate  (cytosol)
   Genes: 537007.6.peg.44

Chloroalkane and chloroalkene degradation
1. 3-oxopropanoate synthase (MSAS)
   acetaldehyde + CO2 -> H+ + 3-oxopropanoate  (cytosol)

Propanoate metabolism
1. 2-Oxobutanoate formate lyase (OBTFL), EC 2.3.1, 2.3.1.54
   2-Oxobutanoate + CoA -> Formate + Propanoyl-CoA  (cytosol)
   Genes: 537007.6.peg.2651 and 537007.6.peg.2652
2. Propionate kinase (PPAKr), EC 2.7.2.15
   ADP + Propanoyl phosphate <-> ATP + propionate  (cytosol)
   Genes: 537007.6.peg.1531

Oxidative phosphorylation
1. Inorganic Diphosphatase (PPA), EC 3.6.1.1
   H2O + Diphosphate -> H+ + 2 phosphate  (cytosol)
   Genes: 537007.6.peg.2295

Others
1. RE3351C
   5-Hydroxyisourate + H2O <-> (R)-Allantoin + CO2  (cytosol)

ROS detoxification
1. Superoxide Dismutase (SPODM), EC 1.15.1.1
   2 H+ + 2 superoxide -> Hydrogen peroxide + O2  (cytosol)
   Genes: 537007.6.peg.378
2. hydrogen peroxide reductase (thioredoxin) (THIORDXi), EC 1.11.1.15, 1.11.1.16
   Hydrogen peroxide + Reduced thioredoxin -> 2 H2O + Oxidized thioredoxin  (cytosol)
   Genes: 537007.6.peg.1928 or 537007.6.peg.576